One subsystem of iCN718 strain model 470.1822, a genome-scale metabolic model of Acinetobacter baumannii strain 470.1822: 11 reactions and 11 genes.

- 2-Deoxy-D-ribose 1-phosphate <=> 2-Deoxy-D-ribose 5-phosphate in the cytosol. Phosphopentomutase 2 (deoxyribose) (EC 5.4.2.7), no gene assigned.
- 2-Deoxy-D-ribose 5-phosphate => Acetaldehyde + Glyceraldehyde 3-phosphate in the cytosol. Deoxyribose-phosphate aldolase (EC 4.1.2.4), no gene assigned.
- Alpha-D-Ribose 5-phosphate + D-Xylulose 5-phosphate <=> Glyceraldehyde 3-phosphate + Sedoheptulose 7-phosphate in the cytosol. Transketolase (EC 2.2.1.1), encoded by ABAYE2116 or (ABAYE2823 and ABAYE2824).
- D-Erythrose 4-phosphate + D-Xylulose 5-phosphate <=> D-Fructose 6-phosphate + Glyceraldehyde 3-phosphate in the cytosol. Transketolase (EC 2.2.1.1), encoded by ABAYE2116 or (ABAYE2823 and ABAYE2824).
- Glyceraldehyde 3-phosphate + Sedoheptulose 7-phosphate <=> D-Erythrose 4-phosphate + D-Fructose 6-phosphate in the cytosol. Transaldolase (EC 2.2.1.2), encoded by ABAYE1510.
- ATP C10H12N5O13P3 + D-Gluconate => 6-Phospho-D-gluconate + ADP C10H12N5O10P2 + H+ in the cytosol. Gluconokinase (EC 2.7.1.12), encoded by ABAYE3278.
- 6-Phospho-D-gluconate => 2-Dehydro-3-deoxy-D-gluconate 6-phosphate + H2O in the cytosol. 6-phosphogluconate dehydratase (EC 4.2.1.12), encoded by ABAYE3281.
- 2-Dehydro-3-deoxy-D-gluconate 6-phosphate => Glyceraldehyde 3-phosphate + Pyruvate in the cytosol. 2-dehydro-3-deoxy-phosphogluconate aldolase (EC 4.1.2.14, 4.1.2.55), encoded by ABAYE3280.
- Alpha-D-Ribose 1-phosphate <=> Alpha-D-Ribose 5-phosphate in the cytosol. Phosphopentomutase (EC 5.4.2, 5.4.2.2, 5.4.2.7), encoded by ABAYE2928 or ABAYE3800.
- Alpha-D-Ribose 5-phosphate <=> D-Ribulose 5-phosphate in the cytosol. Ribose-5-phosphate isomerase (EC 5.3.1.6), encoded by ABAYE1650.
- D-Ribulose 5-phosphate <=> D-Xylulose 5-phosphate in the cytosol. Ribulose 5-phosphate 3-epimerase (EC 5.1.3.1), encoded by ABAYE3114.

Genes: ABAYE3114, ABAYE1650, ABAYE2116, ABAYE2823, ABAYE2824, ABAYE1510, ABAYE3280, ABAYE3278, ABAYE3281, ABAYE2928, ABAYE3800

Subsystem: Pentose phosphate pathway